Pathway: Nucleotide metabolism - Rickettsia conorii subsp. heilongjiangensis
KEGG pathway rhe01232
Organism: Rickettsia conorii subsp. heilongjiangensis (Prokaryotes > Bacteria > Alphaproteobacteria > Rickettsia)
Projected from a reference pathway through KEGG orthologs, so not all of it need apply to this organism.
Only part of this genome's gene assignments is listed here.
Class: Pathway map

Deoxyribonucleotide biosynthesis, ADP/GDP/CDP/UDP => dATP/dGTP/dCTP/dUTP (module M00053, complete in this genome):
Step 1: ADP => dADP. dADP + Thioredoxin disulfide + H2O <=> Thioredoxin + ADP (R02017, EC 1.17.4.1). Catalysed by ribonucleoside-diphosphate reductase alpha chain: Rh054_03635; ribonucleoside-diphosphate reductase beta chain: nrdF (Rh054_03655).
Step 2: dADP <=> dATP. ATP + dADP <=> ADP + dATP (R01137, EC 2.7.4.6). Catalysed by nucleoside-diphosphate kinase: ndk (Rh054_00515).
Step 3: New starting compound: GDP => dGDP. dGDP + Thioredoxin disulfide + H2O <=> GDP + Thioredoxin (R02019, EC 1.17.4.1). Catalysed by ribonucleoside-diphosphate reductase alpha chain: Rh054_03635; ribonucleoside-diphosphate reductase beta chain: nrdF.
Step 4: dGDP <=> dGTP. ATP + dGDP <=> ADP + dGTP (R01857, EC 2.7.4.6). Catalysed by nucleoside-diphosphate kinase: ndk.
Step 5: New starting compound: CDP => dCDP. dCDP + Thioredoxin disulfide + H2O <=> Thioredoxin + CDP (R02024, EC 1.17.4.1). Catalysed by ribonucleoside-diphosphate reductase alpha chain: Rh054_03635; ribonucleoside-diphosphate reductase beta chain: nrdF.
Step 6: dCDP <=> dCTP. ATP + dCDP <=> ADP + dCTP (R02326, EC 2.7.4.6). Catalysed by nucleoside-diphosphate kinase: ndk.
Step 7: New starting compound: UDP <=> dUDP. dUDP + Thioredoxin disulfide + H2O <=> Thioredoxin + UDP (R02018, EC 1.17.4.1). Catalysed by ribonucleoside-diphosphate reductase alpha chain: Rh054_03635; ribonucleoside-diphosphate reductase beta chain: nrdF.
Step 8: dUDP <=> dUTP. ATP + dUDP <=> ADP + dUTP (R02331, EC 2.7.4.6). Catalysed by nucleoside-diphosphate kinase: ndk.

Pyrimidine deoxyribonucleotide biosynthesis, UDP => dTTP (module M00938, complete in this genome):
Step 1: UDP <=> dUDP. Reaction R02018 (Rh054_03635, nrdF), as in step 7 of module M00053.
Step 2: dUDP <=> dUTP. Reaction R02331 (ndk), as in step 8 of module M00053.
Step 3: dUTP => dUMP. dUTP + H2O <=> dUMP + Diphosphate (R02100, EC 3.6.1.23). Catalysed by dUTP diphosphatase: dut (Rh054_03110).
Step 4: dUMP => dTMP. 5,10-Methylenetetrahydrofolate + dUMP + NADPH + H+ <=> Tetrahydrofolate + dTMP + NADP+ (R06613, EC 2.1.1.148). Catalysed by thymidylate synthase (FAD): thyX (Rh054_02320).
Step 5: dTMP => dTDP. ATP + dTMP <=> ADP + dTDP (R02094, EC 2.7.4.9). Catalysed by dTMP kinase: tmk (Rh054_05815).
Step 6: dTDP <=> dTTP. ATP + dTDP <=> ADP + dTTP (R02093, EC 2.7.4.6). Catalysed by nucleoside-diphosphate kinase: ndk.

Pyrimidine ribonucleotide biosynthesis, UMP => UDP/UTP,CDP/CTP (module M00052, complete in this genome):
Step 1: UMP <=> UDP. ATP + UMP <=> ADP + UDP (R00158, EC 2.7.4.22). Catalysed by uridylate kinase: pyrH (Rh054_01145).
Step 2: UDP <=> UTP. ATP + UDP <=> ADP + UTP (R00156, EC 2.7.4.6). Catalysed by nucleoside-diphosphate kinase: ndk.
Step 3: UTP => CTP. ATP + UTP + Ammonia <=> ADP + Orthophosphate + CTP (R00571, EC 6.3.4.2). Catalysed by CTP synthase: pyrG (Rh054_02980). Alternatively: ATP + UTP + L-Glutamine + H2O <=> ADP + Orthophosphate + CTP + L-Glutamate (R00573, EC 6.3.4.2). Catalysed by CTP synthase: pyrG.
Step 4: CTP <=> CDP. ATP + CDP <=> ADP + CTP (R00570, EC 2.7.4.6). Catalysed by nucleoside-diphosphate kinase: ndk.

Adenine ribonucleotide biosynthesis, IMP => ADP,ATP (module M00049, partly present):
Step 1: IMP => N6-(1,2-Dicarboxyethyl)-AMP. Reaction R01135.
Step 2: N6-(1,2-Dicarboxyethyl)-AMP => AMP. Reaction R01083.
Step 3: AMP <=> ADP. ATP + AMP <=> 2 ADP (R00127, EC 2.7.4.3). Catalysed by adenylate kinase: adk (Rh054_05430).
Step 4: ADP <=> ATP. ATP + NDP <=> ADP + Nucleoside triphosphate (R00331, EC 2.7.4.6). Catalysed by nucleoside-diphosphate kinase: ndk.

Guanine ribonucleotide biosynthesis, IMP => GDP,GTP (module M00050, partly present):
Step 1: IMP => Xanthosine 5'-phosphate. Reaction R01130.
Step 2: Xanthosine 5'-phosphate => GMP. Reaction R01230 or R01231.
Step 3: GMP <=> GDP. ATP + GMP <=> ADP + GDP (R00332, EC 2.7.4.8). Catalysed by guanylate kinase: gmk (Rh054_06505).
Step 4: GDP <=> GTP. ATP + GDP <=> ADP + GTP (R00330, EC 2.7.4.6). Catalysed by nucleoside-diphosphate kinase: ndk.

Further reactions:
Adenosine => Inosine. Adenosine + H2O <=> Inosine + Ammonia (R01560, EC 3.5.4.4). Catalysed by purine-nucleoside/S-methyl-5'-thioadenosine phosphorylase / adenosine deaminase: Rh054_03765.
Inosine <=> Hypoxanthine. Inosine + Orthophosphate <=> Hypoxanthine + alpha-D-Ribose 1-phosphate (R01863, EC 2.4.2.1). Catalysed by purine-nucleoside/S-methyl-5'-thioadenosine phosphorylase / adenosine deaminase: Rh054_03765.
Guanosine <=> Guanine. Guanosine + Orthophosphate <=> Guanine + alpha-D-Ribose 1-phosphate (R02147, EC 2.4.2.1). Catalysed by purine-nucleoside/S-methyl-5'-thioadenosine phosphorylase / adenosine deaminase: Rh054_03765.
dGTP => Deoxyguanosine. dGTP + H2O <=> Deoxyguanosine + Triphosphate (R01856, EC 3.1.5.1). Catalysed by dGTPase: Rh054_00590.
dGMP <=> dGDP. ATP + dGMP <=> ADP + dGDP (R02090, EC 2.7.4.8). Catalysed by guanylate kinase: gmk.
CMP <=> CDP. ATP + CMP <=> ADP + CDP (R00512, EC 2.7.4.25). Catalysed by CMP/dCMP kinase: cmk (Rh054_03985).
dUMP => dUDP. ATP + dUMP <=> ADP + dUDP (R02098, EC 2.7.4.9). Catalysed by dTMP kinase: tmk.
dCMP <=> dCDP. ATP + dCMP <=> ADP + dCDP (R01665, EC 2.7.4.25). Catalysed by CMP/dCMP kinase: cmk.
dCTP => dUTP. dCTP + H2O <=> dUTP + Ammonia (R02325, EC 3.5.4.13). Catalysed by dCTP deaminase: dcd (Rh054_00615).
dTTP => dTMP. dTTP + H2O <=> dTMP + Diphosphate (R11323, EC 3.6.1.-). Catalysed by nucleoside triphosphate pyrophosphatase: Rh054_06885.
Adenosine <=> Adenine. Adenosine + Orthophosphate <=> Adenine + alpha-D-Ribose 1-phosphate (R01561, EC 2.4.2.1). Catalysed by purine-nucleoside/S-methyl-5'-thioadenosine phosphorylase / adenosine deaminase: Rh054_03765.
UTP => UMP. UTP + H2O <=> UMP + Diphosphate (R00662, EC 3.6.1.-). Catalysed by nucleoside triphosphate pyrophosphatase: Rh054_06885.
CTP => CMP. CTP + H2O <=> CMP + Diphosphate (R00515, EC 3.6.1.-). Catalysed by nucleoside triphosphate pyrophosphatase: Rh054_06885.
dIDP <=> dITP. ATP + dIDP <=> ADP + dITP (R03530, EC 2.7.4.6). Catalysed by nucleoside-diphosphate kinase: ndk.
IDP <=> ITP. ATP + IDP <=> ADP + ITP (R00722, EC 2.7.4.6). Catalysed by nucleoside-diphosphate kinase: ndk.
dAMP <=> dADP. ATP + dAMP <=> ADP + dADP (R01547, EC 2.7.4.3). Catalysed by adenylate kinase: adk.

Modules complete in this genome:
Pyrimidine ribonucleotide biosynthesis, UMP => UDP/UTP,CDP/CTP (M00052)
Deoxyribonucleotide biosynthesis, ADP/GDP/CDP/UDP => dATP/dGTP/dCTP/dUTP (M00053)
Pyrimidine deoxyribonucleotide biosynthesis, UDP => dTTP (M00938)
